One subsystem of Mus musculus (BaloniLab/iMiceBrain), a genome-scale metabolic model of Mus musculus: 1676 reactions and 267 genes (part 8 of 10).

1190. Transport of MetHisLys, Extracellular
   H+ [extracellular] + Methionyl-Histidyl-Lysine [extracellular] <-> H+ [cytoplasm] + Methionyl-Histidyl-Lysine [cytoplasm]
   Genes: Slc15a1 or Slc15a2

1191. Transport of MetMetIle, Extracellular
   H+ [extracellular] + Methionyl-Methionyl-Isoleucine [extracellular] <-> H+ [cytoplasm] + Methionyl-Methionyl-Isoleucine [cytoplasm]
   Genes: Slc15a1 or Slc15a2

1192. Transport of MetPheArg, Extracellular
   H+ [extracellular] + Methionyl-Phenylalanyl-Arginine [extracellular] <-> H+ [cytoplasm] + Methionyl-Phenylalanyl-Arginine [cytoplasm]
   Genes: Slc15a1 or Slc15a2

1193. Transport of PheLeuHis, Extracellular
   H+ [extracellular] + Phenylalanyl-Leucyl-Histidine [extracellular] <-> H+ [cytoplasm] + Phenylalanyl-Leucyl-Histidine [cytoplasm]
   Genes: Slc15a1 or Slc15a2

1194. Transport of PhePhe, Extracellular
   H+ [extracellular] + Phenylalanyl-Phenylalanine [extracellular] <-> H+ [cytoplasm] + Phenylalanyl-Phenylalanine [cytoplasm]
   Genes: Slc15a1 or Slc15a2

1195. Transport of PhePheAsn, Extracellular
   H+ [extracellular] + Phenylalanyl-Phenylalaninyl-Asparagine [extracellular] <-> H+ [cytoplasm] + Phenylalanyl-Phenylalaninyl-Asparagine [cytoplasm]
   Genes: Slc15a1 or Slc15a2

1196. Transport of PheThrLys, Extracellular
   H+ [extracellular] + Phenylalanyl-Threonyl-Lysine [extracellular] <-> H+ [cytoplasm] + Phenylalanyl-Threonyl-Lysine [cytoplasm]
   Genes: Slc15a1 or Slc15a2

1197. Transport of ProAsnCys, Extracellular
   H+ [extracellular] + Prolyl-Asparaginyl-Cysteine [extracellular] <-> H+ [cytoplasm] + Prolyl-Asparaginyl-Cysteine [cytoplasm]
   Genes: Slc15a1 or Slc15a2

1198. Transport of ProHistyr, Extracellular
   H+ [extracellular] + Prolyl-Histidyl-Tyrosine [extracellular] <-> H+ [cytoplasm] + Prolyl-Histidyl-Tyrosine [cytoplasm]
   Genes: Slc15a1 or Slc15a2

1199. Transport of ProProPro, Extracellular
   H+ [extracellular] + Prolyl-Prolyl-Proline [extracellular] <-> H+ [cytoplasm] + Prolyl-Prolyl-Proline [cytoplasm]
   Genes: Slc15a1 or Slc15a2

1200. Transport of ProValGln, Extracellular
   H+ [extracellular] + Prolyl-Valyl-Glutamine [extracellular] <-> H+ [cytoplasm] + Prolyl-Valyl-Glutamine [cytoplasm]
   Genes: Slc15a1 or Slc15a2

1201. Transport of SerGlyGlu, Extracellular
   H+ [extracellular] + Seryl-Glycyl-Glutamate [extracellular] <-> H+ [cytoplasm] + Seryl-Glycyl-Glutamate [cytoplasm]
   Genes: Slc15a1 or Slc15a2

1202. Transport of SerPheLys, Extracellular
   H+ [extracellular] + Seryl-Phenylalanyl-Lysine [extracellular] <-> H+ [cytoplasm] + Seryl-Phenylalanyl-Lysine [cytoplasm]
   Genes: Slc15a1 or Slc15a2

1203. Transport of ThrAsntyr, Extracellular
   H+ [extracellular] + Threonyl-Asparaginyl-Tyrosine [extracellular] <-> H+ [cytoplasm] + Threonyl-Asparaginyl-Tyrosine [cytoplasm]
   Genes: Slc15a1 or Slc15a2

1204. Transport of ThrGlntyr, Extracellular
   H+ [extracellular] + Threonyl-Glutaminyl-Tyrosine [extracellular] <-> H+ [cytoplasm] + Threonyl-Glutaminyl-Tyrosine [cytoplasm]
   Genes: Slc15a1 or Slc15a2

1205. Transport of ThrHisHis, Extracellular
   H+ [extracellular] + Threonyl-Histidinyl-Histidine [extracellular] <-> H+ [cytoplasm] + Threonyl-Histidinyl-Histidine [cytoplasm]
   Genes: Slc15a1 or Slc15a2

1206. Transport of ThrMetArg, Extracellular
   H+ [extracellular] + Threonyl-Methionyl-Arginine [extracellular] <-> H+ [cytoplasm] + Threonyl-Methionyl-Arginine [cytoplasm]
   Genes: Slc15a1 or Slc15a2

1207. Transport of ThrThrArg, Extracellular
   H+ [extracellular] + Threonyl-Threonyl-Arginine [extracellular] <-> H+ [cytoplasm] + Threonyl-Threonyl-Arginine [cytoplasm]
   Genes: Slc15a1 or Slc15a2

1208. Transport of TrpIleTrp, Extracellular
   H+ [extracellular] + Tryptophanyl-Isoleucyl-Tryptophan [extracellular] <-> H+ [cytoplasm] + Tryptophanyl-Isoleucyl-Tryptophan [cytoplasm]
   Genes: Slc15a1 or Slc15a2

1209. Transport of TrpMetVal, Extracellular
   H+ [extracellular] + Tryptophanyl-Methionyl-Valine [extracellular] <-> H+ [cytoplasm] + Tryptophanyl-Methionyl-Valine [cytoplasm]
   Genes: Slc15a1 or Slc15a2

1210. Transport of TrpThrIle, Extracellular
   H+ [extracellular] + Tryptophanyl-Threonyl-Isoleucine [extracellular] <-> H+ [cytoplasm] + Tryptophanyl-Threonyl-Isoleucine [cytoplasm]
   Genes: Slc15a1 or Slc15a2

1211. Transport of TyrPhetyr, Extracellular
   H+ [extracellular] + Tyrosyl-Phenylalanyl-Tyrosine [extracellular] <-> H+ [cytoplasm] + Tyrosyl-Phenylalanyl-Tyrosine [cytoplasm]
   Genes: Slc15a1 or Slc15a2

1212. Transport of TyrTrpPhe, Extracellular
   H+ [extracellular] + Tyrosyl-Tryptophanyl-Phenylalanine [extracellular] <-> H+ [cytoplasm] + Tyrosyl-Tryptophanyl-Phenylalanine [cytoplasm]
   Genes: Slc15a1 or Slc15a2

1213. Transport of Tyrtyr, Extracellular
   H+ [extracellular] + Tyrosyl-Tyrosine [extracellular] <-> H+ [cytoplasm] + Tyrosyl-Tyrosine [cytoplasm]
   Genes: Slc15a1 or Slc15a2

1214. Transport of TyrValMet, Extracellular
   H+ [extracellular] + Tyrosyl-Valyl-Methionine [extracellular] <-> H+ [cytoplasm] + Tyrosyl-Valyl-Methionine [cytoplasm]
   Genes: Slc15a1 or Slc15a2

1215. Transport of ValHisAsn, Extracellular
   H+ [extracellular] + Valyl-Histidyl-Asparagine [extracellular] <-> H+ [cytoplasm] + Valyl-Histidyl-Asparagine [cytoplasm]
   Genes: Slc15a1 or Slc15a2

1216. Transport of ValLeuPhe, Extracellular
   H+ [extracellular] + Valyl-Leucyl-Phenylalanine [extracellular] <-> H+ [cytoplasm] + Valyl-Leucyl-Phenylalanine [cytoplasm]
   Genes: Slc15a1 or Slc15a2

1217. Transport of ValLystyr, Extracellular
   H+ [extracellular] + Valyl-Lysyl-Tyrosine [extracellular] <-> H+ [cytoplasm] + Valyl-Lysyl-Tyrosine [cytoplasm]
   Genes: Slc15a1 or Slc15a2

1218. Transport of ValVal, Extracellular
   H+ [extracellular] + Valyl-Valine [extracellular] <-> H+ [cytoplasm] + Valyl-Valine [cytoplasm]
   Genes: Slc15a1 or Slc15a2

1219. Transport of 2-Palmitoylglycerophosphocholine
   2-Palmitoylglycerophosphocholine [extracellular] <-> 2-Palmitoylglycerophosphocholine [cytoplasm]

1220. Transport of 1-Gamma-Linolenoyl-Cholesterol, Cholesterol-Ester (18:3, Delta 6, 9, 12)
   1-Gamma-Linolenoyl-Cholesterol, Cholesterol-Ester (18:3, Delta 6, 9, 12) [extracellular] <-> 1-Gamma-Linolenoyl-Cholesterol, Cholesterol-Ester (18:3, Delta 6, 9, 12) [cytoplasm]

1221. Transport of 1-Gamma-Linolenoyl-Cholesterol, Cholesterol-Ester (18:2, Delta 9, 12)
   1-Linoleoyl-Cholesterol, Cholesterol-Ester (18:2, Delta 9, 12) [extracellular] <-> 1-Linoleoyl-Cholesterol, Cholesterol-Ester (18:2, Delta 9, 12) [cytoplasm]

1222. Transport of 1-Timnodnoyl-Cholesterol, Cholesterol-Ester (20:5, Delta 5, 8, 11, 14, 17)
   1-Timnodnoyl-Cholesterol, Cholesterol-Ester (20:5, Delta 5,8,11,14,17) [extracellular] <-> 1-Timnodnoyl-Cholesterol, Cholesterol-Ester (20:5, Delta 5,8,11,14,17) [cytoplasm]

1223. Transport of Cholesteryl Docosahexanoate, Cholesterol-Ester (22:6, Delta 4, 7, 10, 13, 16, 19)
   Cholesteryl Docosahexanoate, Cholesterol-Ester (22:6, Delta 4,7,10,13,16,19) [extracellular] <-> Cholesteryl Docosahexanoate, Cholesterol-Ester (22:6, Delta 4,7,10,13,16,19) [cytoplasm]

1224. Transport of 1-Docosatetraenoyglycerophosphoethanolamine (22:4, Delta 7, 10, 13, 16)
   1-Docosatetraenoyglycerophosphoethanolamine (22:4, Delta 7, 10, 13, 16) [extracellular] <-> 1-Docosatetraenoyglycerophosphoethanolamine (22:4, Delta 7, 10, 13, 16) [cytoplasm]

1225. Transport of Lysopc A C26:1 (Delta 5)
   Lysopc A C26:1 (Delta 5) [extracellular] <-> Lysopc A C26:1 (Delta 5) [cytoplasm]

1226. Transport of Lysopc A C28:1 (Delta 5)
   Lysopc A C28:1 (Delta 5) [extracellular] <-> Lysopc A C28:1 (Delta 5) [cytoplasm]

1227. Transport of Lysopc A C28:0
   Lysopc A C28:0 [extracellular] <-> Lysopc A C28:0 [cytoplasm]

1228. Transport of Homocystine
   L-Homocystine [cytoplasm] <-> L-Homocystine [extracellular]

1229. Ce2512Te
   13-Docosenoate [cytoplasm] <-> 13-Docosenoate [extracellular]

1230. 5 Aminolevulinate transport in via proton symport
   H+ [extracellular] + 5-Amino-4-Oxopentanoate [extracellular] -> H+ [cytoplasm] + 5-Amino-4-Oxopentanoate [cytoplasm]

1231. Ethanolamine transport via diffusion  extracellular
   Ethanolamine [extracellular] <-> Ethanolamine [cytoplasm]

1232. N-Acetylgalactosamine Export
   N-Acetyl-D-Galactosamine [cytoplasm] -> N-Acetyl-D-Galactosamine [extracellular]

1233. De-Fuc Form of Pa6 (W/O Peptide Linkage) Transport, Lysosome to Extracellular
   De-Fuc Form Of Pa6 (Wo Peptide Linkage) [extracellular] <-> De-Fuc Form Of Pa6 (Wo Peptide Linkage) [cytoplasm]

1234. Proposed Fatty Acid Transporter (FAT) TCDB:4.C.1.1.5
   Dodecanoic Acid [extracellular] <-> Dodecanoic Acid [cytoplasm]
   Genes: Slc27a2

1235. Lipoamide Transport
   H+ [extracellular] + Lipoamide [extracellular] <-> H+ [cytoplasm] + Lipoamide [cytoplasm]

1236. Transport of F1Alpha, Lysosomal
   F1Alpha [extracellular] <-> F1Alpha [lysosome]

1237. Transport of Phosphorylase-Limit Dextrin
   Phosphorylase-Limit Dextrin (Glycogenin-1,6{4[1,4-Glc], 4[1,4-Glc]}) [cytoplasm] <-> Phosphorylase-Limit Dextrin (Glycogenin-1,6{4[1,4-Glc], 4[1,4-Glc]}) [extracellular]

1238. Transport of Glycylleucine by the apical PEPT1 amino acid transporters across the brush border cells of the enterocytes of the intestine and renal cells
   H+ [extracellular] + Glycylleucine [extracellular] -> H+ [cytoplasm] + Glycylleucine [cytoplasm]
   Genes: Slc15a1

1239. H2O transport via diffusion
   H2O [extracellular] <-> H2O [cytoplasm]
   Genes: Aqp1 or Aqp4 or Mip or Aqp2 or Aqp5 or Aqp8

1240. Sodium proton antiporter  HNA is 11
   H+ [extracellular] + Sodium [cytoplasm] <-> H+ [cytoplasm] + Sodium [extracellular]
   Genes: Slc9a4 or Slc9a1 or Slc9a3 or Slc9a2 or Slc9a5

1241. O2 transport  diffusion
   Oxygen [extracellular] <-> Oxygen [cytoplasm]

1242. Urea transport via facilitate diffusion
   Urea [extracellular] <-> Urea [cytoplasm]
   Genes: Slc5a1 or Slc14a1 or Slc5a5 or Slc14a2

1243. Guanine transport
   Guanine [extracellular] <-> Guanine [cytoplasm]
   Genes: Slc29a2

1244. Hypoxanthine transport
   Hypoxanthine [extracellular] <-> Hypoxanthine [cytoplasm]
   Genes: Slc29a2

1245. D xylose reversible transport
   Aldehydo-D-Xylose [extracellular] <-> Aldehydo-D-Xylose [cytoplasm]
   Genes: Slc2a3

1246. Ethanol reversible transport
   Ethanol [extracellular] <-> Ethanol [cytoplasm]

1247. Thiamine transport in via proton  antiport
   H+ [cytoplasm] + Thiamin [extracellular] <-> H+ [extracellular] + Thiamin [cytoplasm]
   Genes: Slc19a3 or Slc19a2

1248. Transport of Phenylpyruvate via Proton Symport
   H+ [extracellular] + Keto-Phenylpyruvate [extracellular] <-> H+ [cytoplasm] + Keto-Phenylpyruvate [cytoplasm]
   Genes: Slc16a1 or Slc16a7 or Slc16a3

1249. Transport of 3-Hydroxy-Adipate, Extracellular
   3-Hydroxy-Adipate [cytoplasm] -> 3-Hydroxy-Adipate [extracellular]

1250. Transport of 3-Hydroxy-Sebacic Acid, Extracellular
   3-Hydroxy-Sebacic Acid [cytoplasm] -> 3-Hydroxy-Sebacic Acid [extracellular]

1251. Transport of 3-Hydoxy-Suberic Acid, Extracellular
   3-Hydoxy-Suberic Acid [cytoplasm] -> 3-Hydoxy-Suberic Acid [extracellular]

1252. Transport of Digalactosylceramidesulfate
   Digalactosylceramidesulfate [cytoplasm] -> Digalactosylceramidesulfate [extracellular]

1253. Transport of 1-Palmitoylglycerophosphoinositol
   1-Palmitoylglycerophosphoinositol [cytoplasm] -> 1-Palmitoylglycerophosphoinositol [extracellular]

1254. Transport of 1-Arachidonoylglycerophosphoinositol
   1-Arachidonoylglycerophosphoinositol [cytoplasm] -> 1-Arachidonoylglycerophosphoinositol [extracellular]

1255. Transport of Sphingomyelin (D18:0/24:1)
   Sm (D18:0/24:1), Sphingomyelin [cytoplasm] -> Sm (D18:0/24:1), Sphingomyelin [extracellular]

1256. Transport of Sphingomyelin (D18:1/14:0)
   Sm (D18:1/14:0), Sphingomyelin [cytoplasm] -> Sm (D18:1/14:0), Sphingomyelin [extracellular]

1257. Transport of Sphingomyelin (D18:1/15:0)
   Sm (D18:1/15:0), Sphingomyelin [cytoplasm] -> Sm (D18:1/15:0), Sphingomyelin [extracellular]

1258. Transport of Sphingomyelin (D18:1/16:0)
   Sm (D18:1/16:0), Sphingomyelin [cytoplasm] -> Sm (D18:1/16:0), Sphingomyelin [extracellular]

1259. Transport of Sphingomyelin (D18:1/16:1)
   Sm (D18:1/16:1), Sphingomyelin [cytoplasm] -> Sm (D18:1/16:1), Sphingomyelin [extracellular]

1260. Transport of Sphingomyelin (D18:1/17:0)
   Sm (D18:1/17:0), Sphingomyelin [cytoplasm] -> Sm (D18:1/17:0), Sphingomyelin [extracellular]

1261. Transport of Sphingomyelin (D18:1/18:0)
   Sm (D18:1/18:0), Sphingomyelin [cytoplasm] -> Sm (D18:1/18:0), Sphingomyelin [extracellular]

1262. Transport of Sphingomyelin (D18:1/18:1)
   Sm (D18:1/18:1), Sphingomyelin [cytoplasm] -> Sm (D18:1/18:1), Sphingomyelin [extracellular]

1263. Transport of Sphingomyelin (D18:1/20:0)
   Sm (D18:1/20:0), Sphingomyelin [cytoplasm] -> Sm (D18:1/20:0), Sphingomyelin [extracellular]

1264. Transport of Sphingomyelin (D18:1/20:1)
   Sm (D18:1/20:1), Sphingomyelin [cytoplasm] -> Sm (D18:1/20:1), Sphingomyelin [extracellular]

1265. Transport of Sphingomyelin (D18:1/21:0)
   Sm (D18:1/21:0), Sphingomyelin [cytoplasm] -> Sm (D18:1/21:0), Sphingomyelin [extracellular]

1266. Transport of Sphingomyelin (D18:1/22:0)
   Sm (D18:1/22:0), Sphingomyelin [cytoplasm] -> Sm (D18:1/22:0), Sphingomyelin [extracellular]

1267. Transport of Sphingomyelin (D18:1/22:1)
   Sm (D18:1/22:1), Sphingomyelin [cytoplasm] -> Sm (D18:1/22:1), Sphingomyelin [extracellular]

1268. Transport of Sphingomyelin (D18:1/23:0)
   Sm (D18:1/23:0), Sphingomyelin [cytoplasm] -> Sm (D18:1/23:0), Sphingomyelin [extracellular]

1269. Transport of Sphingomyelin (D18:0/24:0)
   Sm (D18:0/24:0), Sphingomyelin [cytoplasm] -> Sm (D18:0/24:0), Sphingomyelin [extracellular]

1270. Transport of Sphingomyelin (D18:0/25:0)
   Sm (D18:0/25:0), Sphingomyelin [cytoplasm] -> Sm (D18:0/25:0), Sphingomyelin [extracellular]

1271. Extracellular Transport of Digalactosylceramidesulfate, Active Transport
   H2O [cytoplasm] + ATP [cytoplasm] + Digalactosylceramidesulfate [cytoplasm] -> ADP [cytoplasm] + H+ [cytoplasm] + Orthophosphate [cytoplasm] + Digalactosylceramidesulfate [extracellular]
   Genes: Abcb1b or Abcc1

1272. Extracellular Transport of Sphingomyeline, Active Transport
   H2O [cytoplasm] + ATP [cytoplasm] + Sphingomyelin [cytoplasm] -> ADP [cytoplasm] + H+ [cytoplasm] + Orthophosphate [cytoplasm] + Sphingomyelin [extracellular]
   Genes: Abcb1b or Abcc1

1273. Transport of Sphingomyelin (D18:0/24:1), Active Transport
   H2O [cytoplasm] + ATP [cytoplasm] + Sm (D18:0/24:1), Sphingomyelin [cytoplasm] -> ADP [cytoplasm] + H+ [cytoplasm] + Orthophosphate [cytoplasm] + Sm (D18:0/24:1), Sphingomyelin [extracellular]
   Genes: Abcb1b or Abcc1

1274. Transport of Sphingomyelin (D18:1/14:0), Active Transport
   H2O [cytoplasm] + ATP [cytoplasm] + Sm (D18:1/14:0), Sphingomyelin [cytoplasm] -> ADP [cytoplasm] + H+ [cytoplasm] + Orthophosphate [cytoplasm] + Sm (D18:1/14:0), Sphingomyelin [extracellular]
   Genes: Abcb1b or Abcc1

1275. Transport of Sphingomyelin (D18:1/15:0), Active Transport
   H2O [cytoplasm] + ATP [cytoplasm] + Sm (D18:1/15:0), Sphingomyelin [cytoplasm] -> ADP [cytoplasm] + H+ [cytoplasm] + Orthophosphate [cytoplasm] + Sm (D18:1/15:0), Sphingomyelin [extracellular]
   Genes: Abcb1b or Abcc1

1276. Transport of Sphingomyelin (D18:1/16:0), Active Transport
   H2O [cytoplasm] + ATP [cytoplasm] + Sm (D18:1/16:0), Sphingomyelin [cytoplasm] -> ADP [cytoplasm] + H+ [cytoplasm] + Orthophosphate [cytoplasm] + Sm (D18:1/16:0), Sphingomyelin [extracellular]
   Genes: Abcb1b or Abcc1

1277. Transport of Sphingomyelin (D18:1/16:1), Active Transport
   H2O [cytoplasm] + ATP [cytoplasm] + Sm (D18:1/16:1), Sphingomyelin [cytoplasm] -> ADP [cytoplasm] + H+ [cytoplasm] + Orthophosphate [cytoplasm] + Sm (D18:1/16:1), Sphingomyelin [extracellular]
   Genes: Abcb1b or Abcc1

1278. Transport of Sphingomyelin (D18:1/17:0), Active
   H2O [cytoplasm] + ATP [cytoplasm] + Sm (D18:1/17:0), Sphingomyelin [cytoplasm] -> ADP [cytoplasm] + H+ [cytoplasm] + Orthophosphate [cytoplasm] + Sm (D18:1/17:0), Sphingomyelin [extracellular]
   Genes: Abcb1b or Abcc1

1279. Transport of Sphingomyelin (D18:1/18:0), Active
   H2O [cytoplasm] + ATP [cytoplasm] + Sm (D18:1/18:0), Sphingomyelin [cytoplasm] -> ADP [cytoplasm] + H+ [cytoplasm] + Orthophosphate [cytoplasm] + Sm (D18:1/18:0), Sphingomyelin [extracellular]
   Genes: Abcb1b or Abcc1

1280. Transport of Sphingomyelin (D18:1/18:1), Active
   H2O [cytoplasm] + ATP [cytoplasm] + Sm (D18:1/18:1), Sphingomyelin [cytoplasm] -> ADP [cytoplasm] + H+ [cytoplasm] + Orthophosphate [cytoplasm] + Sm (D18:1/18:1), Sphingomyelin [extracellular]
   Genes: Abcb1b or Abcc1

1281. Transport of Sphingomyelin (D18:1/20:0), Active
   H2O [cytoplasm] + ATP [cytoplasm] + Sm (D18:1/20:0), Sphingomyelin [cytoplasm] -> ADP [cytoplasm] + H+ [cytoplasm] + Orthophosphate [cytoplasm] + Sm (D18:1/20:0), Sphingomyelin [extracellular]
   Genes: Abcb1b or Abcc1

1282. Transport of Sphingomyelin (D18:1/20:1), Active
   H2O [cytoplasm] + ATP [cytoplasm] + Sm (D18:1/20:1), Sphingomyelin [cytoplasm] -> ADP [cytoplasm] + H+ [cytoplasm] + Orthophosphate [cytoplasm] + Sm (D18:1/20:1), Sphingomyelin [extracellular]
   Genes: Abcb1b or Abcc1

1283. Transport of Sphingomyelin (D18:1/21:0), Active
   H2O [cytoplasm] + ATP [cytoplasm] + Sm (D18:1/21:0), Sphingomyelin [cytoplasm] -> ADP [cytoplasm] + H+ [cytoplasm] + Orthophosphate [cytoplasm] + Sm (D18:1/21:0), Sphingomyelin [extracellular]
   Genes: Abcb1b or Abcc1

1284. Transport of Sphingomyelin (D18:1/22:0), Active Transport
   H2O [cytoplasm] + ATP [cytoplasm] + Sm (D18:1/22:0), Sphingomyelin [cytoplasm] -> ADP [cytoplasm] + H+ [cytoplasm] + Orthophosphate [cytoplasm] + Sm (D18:1/22:0), Sphingomyelin [extracellular]
   Genes: Abcb1b or Abcc1

1285. Transport of Sphingomyelin (D18:1/22:1), Active
   H2O [cytoplasm] + ATP [cytoplasm] + Sm (D18:1/22:1), Sphingomyelin [cytoplasm] -> ADP [cytoplasm] + H+ [cytoplasm] + Orthophosphate [cytoplasm] + Sm (D18:1/22:1), Sphingomyelin [extracellular]
   Genes: Abcb1b or Abcc1

1286. Transport of Sphingomyelin (D18:1/23:0), Active
   H2O [cytoplasm] + ATP [cytoplasm] + Sm (D18:1/23:0), Sphingomyelin [cytoplasm] -> ADP [cytoplasm] + H+ [cytoplasm] + Orthophosphate [cytoplasm] + Sm (D18:1/23:0), Sphingomyelin [extracellular]
   Genes: Abcb1b or Abcc1

1287. Transport of Sphingomyelin (D18:0/24:0), Active Transport
   H2O [cytoplasm] + ATP [cytoplasm] + Sm (D18:0/24:0), Sphingomyelin [cytoplasm] -> ADP [cytoplasm] + H+ [cytoplasm] + Orthophosphate [cytoplasm] + Sm (D18:0/24:0), Sphingomyelin [extracellular]
   Genes: Abcb1b or Abcc1

1288. Transport of Sphingomyelin (D18:0/25:0), Active Transport
   H2O [cytoplasm] + ATP [cytoplasm] + Sm (D18:0/25:0), Sphingomyelin [cytoplasm] -> ADP [cytoplasm] + H+ [cytoplasm] + Orthophosphate [cytoplasm] + Sm (D18:0/25:0), Sphingomyelin [extracellular]
   Genes: Abcb1b or Abcc1

1289. Transport of 7Z, 10Z-Hexadecadienoic Acid into Extracellular Space
   H2O [cytoplasm] + ATP [cytoplasm] + 7Z,10Z-Hexadecadienoic Acid [cytoplasm] -> ADP [cytoplasm] + H+ [cytoplasm] + Orthophosphate [cytoplasm] + 7Z,10Z-Hexadecadienoic Acid [extracellular]

1290. Transport of 7, 10, 13-Hexadecatrienoic Acid into Extracellular Space
   H2O [cytoplasm] + ATP [cytoplasm] + (Z,Z,Z)-7,10,13-Hexadecatrienoic Acid [cytoplasm] -> ADP [cytoplasm] + H+ [cytoplasm] + Orthophosphate [cytoplasm] + (Z,Z,Z)-7,10,13-Hexadecatrienoic Acid [extracellular]

1291. Transport of Trans-Delta-2-Heptadecanoic Acid, Extracellular
   H2O [cytoplasm] + ATP [cytoplasm] + Trans-Delta-2-Heptadecanoic Acid [cytoplasm] -> ADP [cytoplasm] + H+ [cytoplasm] + Orthophosphate [cytoplasm] + Trans-Delta-2-Heptadecanoic Acid [extracellular]

1292. Transport of Trans, Cis, Cis-2, 11, 14-Eicosatrienoic Acid
   H2O [cytoplasm] + ATP [cytoplasm] + Trans,Cis,Cis-2,11,14-Eicosatrienoic Acid [cytoplasm] -> ADP [cytoplasm] + H+ [cytoplasm] + Orthophosphate [cytoplasm] + Trans,Cis,Cis-2,11,14-Eicosatrienoic Acid [extracellular]

1293. Transport of 5, 8, 11, 14, 17-Eicosapentenoic Acid, Extracellular Space
   H2O [cytoplasm] + ATP [cytoplasm] + 5,8,11,14,17-Eicosapentenoic Acid [cytoplasm] -> ADP [cytoplasm] + H+ [cytoplasm] + Orthophosphate [cytoplasm] + 5,8,11,14,17-Eicosapentenoic Acid [extracellular]

1294. Transport of Agmatinium into Extracellular Space
   Agmatine [cytoplasm] <-> Agmatine [extracellular]
   Genes: Slc22a2

1295. Transport of Androst-4-Ene-3, 17-Dione, Extracellular
   H2O [cytoplasm] + ATP [cytoplasm] + Androst-4-Ene-3,17-Dione [cytoplasm] -> ADP [cytoplasm] + H+ [cytoplasm] + Orthophosphate [cytoplasm] + Androst-4-Ene-3,17-Dione [extracellular]
   Genes: Abcb1b

1296. Transport of 16Alpha-Hydroxydehydroepiandrosterone, Extracellular
   H2O [cytoplasm] + ATP [cytoplasm] + 16Alpha-Hydroxydehydroepiandrosterone [cytoplasm] -> ADP [cytoplasm] + H+ [cytoplasm] + Orthophosphate [cytoplasm] + 16Alpha-Hydroxydehydroepiandrosterone [extracellular]
   Genes: Abcb1b

1297. Transport of 3Alpha-Hydroxy-5Beta-Androstan-17-One, Extracellular
   H2O [cytoplasm] + ATP [cytoplasm] + 3Alpha-Hydroxy-5Beta-Androstan-17-One [cytoplasm] -> ADP [cytoplasm] + H+ [cytoplasm] + Orthophosphate [cytoplasm] + 3Alpha-Hydroxy-5Beta-Androstan-17-One [extracellular]
   Genes: Abcb1b

1298. HMR 9178
   3Alpha-Hydroxy-5Beta-Androstan-17-One [cytoplasm] <-> 3Alpha-Hydroxy-5Beta-Androstan-17-One [extracellular]

1299. Transport of 5Alpha-Androstane-3, 17-Dione, Extracellular
   H2O [cytoplasm] + ATP [cytoplasm] + 5Alpha-Androstane-3,17-Dione [cytoplasm] -> ADP [cytoplasm] + H+ [cytoplasm] + Orthophosphate [cytoplasm] + 5Alpha-Androstane-3,17-Dione [extracellular]
   Genes: Abcb1b

1300. Transport of 5Alpha-Androstane-3Alpha, 17Beta-Diol, Extracellular
   H2O [cytoplasm] + ATP [cytoplasm] + 5Alpha-Androstane-3Alpha,17Beta-Diol [cytoplasm] -> ADP [cytoplasm] + H+ [cytoplasm] + Orthophosphate [cytoplasm] + 5Alpha-Androstane-3Alpha,17Beta-Diol [extracellular]
   Genes: Abcb1b

1301. Transport of 2-Hydroxyestradiol-17Beta, Extracellular
   H2O [cytoplasm] + ATP [cytoplasm] + 2-Hydroxyestradiol [cytoplasm] -> ADP [cytoplasm] + H+ [cytoplasm] + Orthophosphate [cytoplasm] + 2-Hydroxyestradiol [extracellular]
   Genes: Abcb1b

1302. Transport of 2-Methoxyestrone, Extracellular
   H2O [cytoplasm] + ATP [cytoplasm] + 2-Methoxyestrone [cytoplasm] -> ADP [cytoplasm] + H+ [cytoplasm] + Orthophosphate [cytoplasm] + 2-Methoxyestrone [extracellular]
   Genes: Abcb1b

1303. Transport of 2-Methoxyestradiol-17Beta, Extracellular
   H2O [cytoplasm] + ATP [cytoplasm] + 2-Methoxyestradiol-17Beta [cytoplasm] -> ADP [cytoplasm] + H+ [cytoplasm] + Orthophosphate [cytoplasm] + 2-Methoxyestradiol-17Beta [extracellular]
   Genes: Abcb1b

1304. Transport of 21-Hydroxyallopregnanolone, Extracellular
   H2O [cytoplasm] + ATP [cytoplasm] + 21-Hydroxyallopregnanolone [cytoplasm] -> ADP [cytoplasm] + H+ [cytoplasm] + Orthophosphate [cytoplasm] + 21-Hydroxyallopregnanolone [extracellular]
   Genes: Abcb1b

1305. Transport of 11-Deoxycortisol, Extracellular
   11-Deoxycortisol [cytoplasm] + H2O [cytoplasm] + ATP [cytoplasm] -> ADP [cytoplasm] + H+ [cytoplasm] + Orthophosphate [cytoplasm] + 11-Deoxycortisol [extracellular]
   Genes: Abcb1b

1306. Transport of 11-Deoxycorticosterone, Extracellular
   11-Deoxycorticosterone [cytoplasm] + H2O [cytoplasm] + ATP [cytoplasm] -> ADP [cytoplasm] + H+ [cytoplasm] + Orthophosphate [cytoplasm] + 11-Deoxycorticosterone [extracellular]
   Genes: Abcb1b

1307. Transport of Pregnenolone, Extracellular
   H2O [cytoplasm] + ATP [cytoplasm] + Pregnenolone [cytoplasm] -> ADP [cytoplasm] + H+ [cytoplasm] + Orthophosphate [cytoplasm] + Pregnenolone [extracellular]
   Genes: Abcb1b

1308. Transport of Allopregnanolone, Extracellular
   H2O [cytoplasm] + ATP [cytoplasm] + Allopregnanolone [cytoplasm] -> ADP [cytoplasm] + H+ [cytoplasm] + Orthophosphate [cytoplasm] + Allopregnanolone [extracellular]
   Genes: Abcb1b

1309. Transport of 17Alpha-Hydroxyprogesterone, Extracellular
   H2O [cytoplasm] + ATP [cytoplasm] + 17Alpha-Hydroxyprogesterone [cytoplasm] -> ADP [cytoplasm] + H+ [cytoplasm] + Orthophosphate [cytoplasm] + 17Alpha-Hydroxyprogesterone [extracellular]
   Genes: Abcb1b

1310. Transport of 17Alpha-Hydroxypregnenolone, Extracellular
   H2O [cytoplasm] + ATP [cytoplasm] + 17Alpha-Hydroxypregnenolone [cytoplasm] -> ADP [cytoplasm] + H+ [cytoplasm] + Orthophosphate [cytoplasm] + 17Alpha-Hydroxypregnenolone [extracellular]
   Genes: Abcb1b

1311. Transport of 5Alpha-Pregnane-3, 20-Dione, Extracellular
   H2O [cytoplasm] + ATP [cytoplasm] + 5Alpha-Pregnane-3,20-Dione [cytoplasm] -> ADP [cytoplasm] + H+ [cytoplasm] + Orthophosphate [cytoplasm] + 5Alpha-Pregnane-3,20-Dione [extracellular]
   Genes: Abcb1b

1312. Transport of Pregnenolone Sulfate, Extracellular
   H2O [cytoplasm] + ATP [cytoplasm] + Pregnenolone Sulfate [cytoplasm] -> ADP [cytoplasm] + H+ [cytoplasm] + Orthophosphate [cytoplasm] + Pregnenolone Sulfate [extracellular]
   Genes: Abcb1b

1313. Transport of 17Alpha-Hydroxypregnenolone Sulfate, Extracellular
   H2O [cytoplasm] + ATP [cytoplasm] + 17Alpha-Hydroxypregnenolone Sulfate [cytoplasm] -> ADP [cytoplasm] + H+ [cytoplasm] + Orthophosphate [cytoplasm] + 17Alpha-Hydroxypregnenolone Sulfate [extracellular]
   Genes: Abcb1b

1314. Facilitated Diffusion via Aquaporin into Extracellular Space
   Methylammonium [cytoplasm] <-> Methylammonium [extracellular]
   Genes: Aqp8

1315. Transport (ATP-Dependent) into Extracellular Space
   H2O [cytoplasm] + ATP [cytoplasm] + 4-Hydroxy-2-Nonenal [cytoplasm] -> ADP [cytoplasm] + H+ [cytoplasm] + Orthophosphate [cytoplasm] + 4-Hydroxy-2-Nonenal [extracellular]
   Genes: Abcc1

1316. Transport by Glut-5 Transporter into Extracellular Space
   D-Glucarate [extracellular] <-> D-Glucarate [cytoplasm]
   Genes: Slc2a5

1317. 2-Hydroxyphenylacetate Proton Symport, Cytosol
   H+ [cytoplasm] + 2-Hydroxyphenylacetate [cytoplasm] <-> H+ [extracellular] + 2-Hydroxyphenylacetate [extracellular]
   Genes: Slc16a1

1318. N (8)-Acetylspermidinium Transport, Cytosol
   N(8)-Acetylspermidine [cytoplasm] <-> N(8)-Acetylspermidine [extracellular]
   Genes: Slc22a1

1319. Transport by Monocarboxylate Transporter-2 into Extracellular Space
   H+ [extracellular] + 2-Oxobutanoate [extracellular] <-> H+ [cytoplasm] + 2-Oxobutanoate [cytoplasm]
   Genes: Slc16a7

1320. Transport by ABCg2 into Extracellular Space
   H2O [cytoplasm] + ATP [cytoplasm] + Protoporphyrin [cytoplasm] -> ADP [cytoplasm] + H+ [cytoplasm] + Orthophosphate [cytoplasm] + Protoporphyrin [extracellular]
   Genes: Abcg2

1321. Tyraminium Proton Symport, Cytosol
   H+ [cytoplasm] + Tyramine [cytoplasm] <-> H+ [extracellular] + Tyramine [extracellular]
   Genes: Slc29a4

1322. Tryptaminium Transport, Cytosol
   H+ [cytoplasm] + Tryptamine [cytoplasm] <-> H+ [extracellular] + Tryptamine [extracellular]
   Genes: Slc29a4

1323. Transport by Pmat Transporter into Extracellular Space
   H+ [cytoplasm] + N-Methylsalsolinol [cytoplasm] <-> H+ [extracellular] + N-Methylsalsolinol [extracellular]
   Genes: Slc29a4

1324. Transport in via Sodium Symport into Extracellular Space
   Sodium [extracellular] + Selenomethionine [extracellular] -> Sodium [cytoplasm] + Selenomethionine [cytoplasm]
   Genes: Slc38a1 or Slc6a14 or Slc38a2 or Slc22a5 or (Slc6a19 and Cltrn) or (Slc6a19 and Ace2)

1325. Assumed Passive Diffusion into Extracellular Space
   Selenomethionine [extracellular] <-> Selenomethionine [cytoplasm]

1326. Transport (ATP-Dependent) into Extracellular Space
   H2O [cytoplasm] + ATP [cytoplasm] + 18R-Hydroxy-5Z,8Z,11Z,14Z,16E-Eicosapentaenoic Acid [cytoplasm] -> ADP [cytoplasm] + H+ [cytoplasm] + Orthophosphate [cytoplasm] + 18R-Hydroxy-5Z,8Z,11Z,14Z,16E-Eicosapentaenoic Acid [extracellular]
   Genes: Abcc4 or Abcc1

1327. Transport (ATP-Dependent) into Extracellular Space
   H2O [cytoplasm] + ATP [cytoplasm] + (+-)-5-Hydroxy-6E,8Z,11Z,14Z,17Z-Eicosapentaenoic Acid [cytoplasm] -> ADP [cytoplasm] + H+ [cytoplasm] + Orthophosphate [cytoplasm] + (+-)-5-Hydroxy-6E,8Z,11Z,14Z,17Z-Eicosapentaenoic Acid [extracellular]
   Genes: Abcc4 or Abcc1

1328. Transport (ATP-Dependent) into Extracellular Space
   H2O [cytoplasm] + ATP [cytoplasm] + 5,15-Dihydroxyeicosatetraenoic Acid [cytoplasm] -> ADP [cytoplasm] + H+ [cytoplasm] + Orthophosphate [cytoplasm] + 5,15-Dihydroxyeicosatetraenoic Acid [extracellular]
   Genes: Abcc4 or Abcc1

1329. Transport (ATP-Dependent) into Extracellular Space
   H2O [cytoplasm] + ATP [cytoplasm] + 15-Deoxy-Prostaglandin J2 [cytoplasm] -> ADP [cytoplasm] + H+ [cytoplasm] + Orthophosphate [cytoplasm] + 15-Deoxy-Prostaglandin J2 [extracellular]
   Genes: Abcc4 or Abcc1

1330. Transport (ATP-Dependent) into Extracellular Space
   H2O [cytoplasm] + ATP [cytoplasm] + 11-Dehydrothromboxane B2 [cytoplasm] -> ADP [cytoplasm] + H+ [cytoplasm] + Orthophosphate [cytoplasm] + 11-Dehydrothromboxane B2 [extracellular]
   Genes: Abcc4 or Abcc1

1331. Export Mediated by ATP Binding Cassette (ABC) Transporters
   H2O [cytoplasm] + ATP [cytoplasm] + Sphingosine 1-Phosphate [cytoplasm] -> ADP [cytoplasm] + H+ [cytoplasm] + Orthophosphate [cytoplasm] + Sphingosine 1-Phosphate [extracellular]
   Genes: Abcc1 or Abca1

1332. Facilitated Diffusion Through Uniport Octs Transporters into Extracellular Space
   Trimethylenediaminium [cytoplasm] <-> Trimethylenediaminium [extracellular]
   Genes: Slc22a1 or Slc22a2 or Slc22a3

1333. (3, 4-Dihydroxyphenyl)Acetate (Dopac) Transport, Cytosol
   (3,4-Dihydroxyphenyl)Acetate [cytoplasm] <-> (3,4-Dihydroxyphenyl)Acetate [extracellular]
   Genes: Slc22a8 or Slc22a6

1334. 3, 4-Dihydroxymandelate Transport, Cytosol
   3,4-Dihydroxymandelate [cytoplasm] <-> 3,4-Dihydroxymandelate [extracellular]
   Genes: Slc22a8 or Slc22a6

1335. Transport As Vitamin D
   Calcitriol [extracellular] -> Calcitriol [cytoplasm]
   Genes: Scarb1 or Cd36 or Npc1l1

1336. Transport of 15(R)-HEPE, Extracellular Space, Active Transport
   H2O [cytoplasm] + ATP [cytoplasm] + 15R-Hydroxy-5Z,8Z,11Z,13E,17Z-Eicosapentaenoic Acid [cytoplasm] -> ADP [cytoplasm] + H+ [cytoplasm] + Orthophosphate [cytoplasm] + 15R-Hydroxy-5Z,8Z,11Z,13E,17Z-Eicosapentaenoic Acid [extracellular]

1337. Transport of Succinic Semialdehyde, Extracellular Space
   Ecgoninium Methyl Ester [cytoplasm] <-> Ecgoninium Methyl Ester [extracellular]

1338. Transport of 18 Hydroxy Arachidonic Acid, Extracellular Space, Active Transport
   H2O [cytoplasm] + ATP [cytoplasm] + 18 Hydroxy Arachidonic Acid [cytoplasm] -> ADP [cytoplasm] + H+ [cytoplasm] + Orthophosphate [cytoplasm] + 18 Hydroxy Arachidonic Acid [extracellular]

1339. Transport of Squalene, Extracellular Space, within Chylomicron
   Squalene [cytoplasm] -> Squalene [extracellular]

1340. Transport of 5-Guanidino-2-Oxopentanoic Acid, Extracellular
   5-Guanidino-2-Oxopentanoic Acid [cytoplasm] <-> 5-Guanidino-2-Oxopentanoic Acid [extracellular]

1341. Transport of Cholesterol-Ester-Palm, Extracellular Space, within Lipoproteins
   Cholest-5-En-3Beta-Yl Hexadecanoate [cytoplasm] -> Cholest-5-En-3Beta-Yl Hexadecanoate [extracellular]

1342. Transport of (24S)-24-Hydroxycholesterol, Extracellular Space, within Lipoproteins
   (24S)-24-Hydroxycholesterol [cytoplasm] -> (24S)-24-Hydroxycholesterol [extracellular]

1343. Transport of 26-Hydroxycholesterol, Extracellular Space, within Lipoproteins
   27-Hydroxycholesterol [cytoplasm] -> 27-Hydroxycholesterol [extracellular]

1344. Transport of Cholesterol Sulfate, Extracellular Space, within Lipoproteins
   Cholesterol Sulfate [cytoplasm] -> Cholesterol Sulfate [extracellular]

1345. Assumed Passive Diffusion into Extracellular Space
   Uroporphyrin I [cytoplasm] <-> Uroporphyrin I [extracellular]

1346. Assumed Passive Diffusion into Extracellular Space
   Porphobilinogen [cytoplasm] <-> Porphobilinogen [extracellular]

1347. Assumed Passive Diffusion into Extracellular Space
   (R)-Propane-1,2-Diol [cytoplasm] <-> (R)-Propane-1,2-Diol [extracellular]

1348. Assumed Passive Diffusion into Extracellular Space
   S-Adenosylmethioninamine [cytoplasm] <-> S-Adenosylmethioninamine [extracellular]

1349. Assumed Passive Diffusion into Extracellular Space
   D-Xylulose [cytoplasm] <-> D-Xylulose [extracellular]

1350. Passive Diffusion into Extracellular Space
   Sphingosine [cytoplasm] <-> Sphingosine [extracellular]

1351. Assumed Passive Diffusion into Extracellular Space
   Imidazol-4-Ylacetate [extracellular] <-> Imidazol-4-Ylacetate [cytoplasm]

1352. Passive Diffusion into Extracellular Space
   Sphinganine [extracellular] <-> Sphinganine [cytoplasm]

1353. Transport (ATP-Dependent) into Extracellular Space
   H2O [cytoplasm] + ATP [cytoplasm] + Pristanic Acid [cytoplasm] -> ADP [cytoplasm] + H+ [cytoplasm] + Orthophosphate [cytoplasm] + Pristanic Acid [extracellular]

1354. Lanosterol reversible transport
   Lanosterol [cytoplasm] -> Lanosterol [extracellular]

1355. Transport to Extracellular Space
   D-Fructose 1,6-Bisphosphate [cytoplasm] <-> D-Fructose 1,6-Bisphosphate [extracellular]

1356. Transport of Cocaine
   Cocaine [extracellular] <-> Cocaine [cytoplasm]

1357. Transport of 5-Amino-2-Oxopentanoic Acid, Extracellular
   5-Amino-2-Oxopentanoic Acid [cytoplasm] <-> 5-Amino-2-Oxopentanoic Acid [extracellular]

1358. Transport of D-Arginine, Extracellular
   D-Arginine [extracellular] <-> D-Arginine [cytoplasm]

1359. Dopamine 4-0-Sulfate Transport (Diffusion)
   Dopamine 4-O-Sulphate [cytoplasm] -> Dopamine 4-O-Sulphate [extracellular]

1360. Dopamine 4-O-Glucuronide Transport
   H2O [cytoplasm] + ATP [cytoplasm] + Dopamine-4-O-Glucuronide [cytoplasm] -> ADP [cytoplasm] + H+ [cytoplasm] + Orthophosphate [cytoplasm] + Dopamine-4-O-Glucuronide [extracellular]
   Genes: Abcc1

1361. Dopamine 3-O-Glucuronide Transport
   H2O [cytoplasm] + ATP [cytoplasm] + Dopamine-3-O-Glucuronide [cytoplasm] -> ADP [cytoplasm] + H+ [cytoplasm] + Orthophosphate [cytoplasm] + Dopamine-3-O-Glucuronide [extracellular]
   Genes: Abcc1

1362. Transport of 5-S-Glutathionyl-L-Dopa
   H2O [cytoplasm] + ATP [cytoplasm] + 5-S-Glutathionyl-L-Dopa [cytoplasm] -> ADP [cytoplasm] + H+ [cytoplasm] + Orthophosphate [cytoplasm] + 5-S-Glutathionyl-L-Dopa [extracellular]
   Genes: Ralbp1 or Abcc1

1363. Transport of 5-S-Cysteinyldopa
   5-S-Cysteinyldopa [cytoplasm] <-> 5-S-Cysteinyldopa [extracellular]

1364. Transport of 5-S-Glutathionyl-Dopamine
   H2O [cytoplasm] + ATP [cytoplasm] + 5-S-Glutathionyl-Dopamine [cytoplasm] -> ADP [cytoplasm] + H+ [cytoplasm] + Orthophosphate [cytoplasm] + 5-S-Glutathionyl-Dopamine [extracellular]
   Genes: Ralbp1 or Abcc1

Subsystem: Transport, extracellular